A KEGG organism pathway
Organism: Streptomyces aurantiacus (Prokaryotes > Bacteria > Actinomycetota > Streptomyces)
Genes are placed on KEGG's reference pathway by orthology. The organism may not use every step.

## Reaction sequence 1
Step 1: beta-D-Glucose 6-phosphate => D-Glucono-1,5-lactone 6-phosphate. beta-D-Glucose 6-phosphate + NADP+ <=> D-Glucono-1,5-lactone 6-phosphate + NADPH + H+ (R02736, EC 1.1.1.363, 1.1.1.49). Catalysed by glucose-6-phosphate 1-dehydrogenase: GCM10017557_12690, zwf (GCM10017557_63090). Alternatively: beta-D-Glucose 6-phosphate + NAD+ <=> D-Glucono-1,5-lactone 6-phosphate + NADH + H+ (R10907, EC 1.1.1.363). Catalysed by glucose-6-phosphate 1-dehydrogenase: GCM10017557_12690, zwf.
Step 2: D-Glucono-1,5-lactone 6-phosphate => 6-Phospho-D-gluconate. D-Glucono-1,5-lactone 6-phosphate + H2O <=> 6-Phospho-D-gluconate (R02035, EC 3.1.1.31). Catalysed by 6-phosphogluconolactonase: pgl (GCM10017557_63070); 6-phosphogluconolactonase: GCM10017557_73460.
Step 3: 6-Phospho-D-gluconate => D-Ribulose 5-phosphate. 6-Phospho-D-gluconate + NADP+ <=> D-Ribulose 5-phosphate + CO2 + NADPH + H+ (R01528, EC 1.1.1.44). Catalysed by 6-phosphogluconate dehydrogenase: GCM10017557_09170, GCM10017557_12720, GCM10017557_41930. Alternatively: 6-Phospho-D-gluconate + NAD+ <=> D-Ribulose 5-phosphate + CO2 + NADH + H+ (R10221, EC 1.1.1.343). Catalysed by 6-phosphogluconate dehydrogenase: GCM10017557_09170, GCM10017557_12720, GCM10017557_41930.
Step 4: D-Ribulose 5-phosphate <=> D-Xylulose 5-phosphate (R01529, EC 5.1.3.1). Catalysed by ribulose-phosphate 3-epimerase: rpe (GCM10017557_68540).
Step 5: From the product of step 3: D-Ribulose 5-phosphate <=> D-Ribose 5-phosphate. D-Ribose 5-phosphate <=> D-Ribulose 5-phosphate (R01056, EC 5.3.1.6). Catalysed by ribose 5-phosphate isomerase B: GCM10017557_02970, GCM10017557_17880, GCM10017557_55080.
Step 6: D-Ribose 5-phosphate + D-Xylulose 5-phosphate <=> Sedoheptulose 7-phosphate + D-Glyceraldehyde 3-phosphate. Sedoheptulose 7-phosphate + D-Glyceraldehyde 3-phosphate <=> D-Ribose 5-phosphate + D-Xylulose 5-phosphate (R01641, EC 2.2.1.1). Catalysed by transketolase: GCM10017557_12670, GCM10017557_13960, GCM10017557_63110.
Step 7: Sedoheptulose 7-phosphate + D-Glyceraldehyde 3-phosphate <=> D-Erythrose 4-phosphate + D-Fructose 6-phosphate (R08575, EC 2.2.1.2). Catalysed by transaldolase: tal1 (GCM10017557_12680), tal2 (GCM10017557_63100).
Step 8: D-Erythrose 4-phosphate + D-Xylulose 5-phosphate <=> D-Fructose 6-phosphate + D-Glyceraldehyde 3-phosphate. D-Fructose 6-phosphate + D-Glyceraldehyde 3-phosphate <=> D-Erythrose 4-phosphate + D-Xylulose 5-phosphate (R01067, EC 2.2.1.1). Catalysed by transketolase: GCM10017557_12670, GCM10017557_13960, GCM10017557_63110.
Step 9: D-Fructose 6-phosphate <=> alpha-D-Glucose 6-phosphate. alpha-D-Glucose 6-phosphate <=> D-Fructose 6-phosphate (R13199, EC 5.3.1.9). Catalysed by glucose-6-phosphate isomerase: pgi1 (GCM10017557_12710), pgi2 (GCM10017557_63060).
Step 10: alpha-D-Glucose 6-phosphate <=> beta-D-Glucose 6-phosphate (R02739, EC 5.3.1.9). Catalysed by glucose-6-phosphate isomerase: pgi1, pgi2.

## Reaction sequence 2
Step 1: alpha-D-Glucose => alpha-D-Glucose 6-phosphate. ATP + alpha-D-Glucose <=> ADP + alpha-D-Glucose 6-phosphate (R01786, EC 2.7.1.2). Catalysed by glucokinase: GCM10017557_14820, GCM10017557_17820, GCM10017557_37760, glkA (GCM10017557_60720), GCM10017557_74910. Alternatively: Polyphosphate + alpha-D-Glucose <=> Polyphosphate + alpha-D-Glucose 6-phosphate (R02189, EC 2.7.1.63). Catalysed by polyphosphate glucokinase: GCM10017557_28430.
Step 2: alpha-D-Glucose 6-phosphate <=> D-Fructose 6-phosphate. Reaction R13199 (pgi1, pgi2), as in step 9 of reaction sequence 1.
Step 3: D-Fructose 6-phosphate => D-Fructose 1,6-bisphosphate. ATP + D-Fructose 6-phosphate <=> ADP + D-Fructose 1,6-bisphosphate (R00756, EC 2.7.1.11). Catalysed by ATP-dependent phosphofructokinase / diphosphate-dependent phosphofructokinase: pfkA2 (GCM10017557_24890), pfkA1 (GCM10017557_60790), pfkA3 (GCM10017557_71980).
Step 4: D-Fructose 1,6-bisphosphate <=> Glycerone phosphate + D-Glyceraldehyde 3-phosphate (R01068, EC 4.1.2.13). Catalysed by fructose-bisphosphate aldolase, class II: GCM10017557_02030, fba (GCM10017557_44890).
Step 5: Glycerone phosphate <=> D-Glyceraldehyde 3-phosphate. D-Glyceraldehyde 3-phosphate <=> Glycerone phosphate (R01015, EC 5.3.1.1). Catalysed by triosephosphate isomerase (TIM): GCM10017557_02960, tpiA (GCM10017557_63030).
Step 6: D-Glyceraldehyde 3-phosphate <=> 3-Phospho-D-glyceroyl phosphate. D-Glyceraldehyde 3-phosphate + Orthophosphate + NAD+ <=> 3-Phospho-D-glyceroyl phosphate + NADH + H+ (R01061, EC 1.2.1.12). Catalysed by glyceraldehyde 3-phosphate dehydrogenase (phosphorylating): GCM10017557_02040, gap (GCM10017557_63010).
Step 7: 3-Phospho-D-glyceroyl phosphate <=> 3-Phospho-D-glycerate. ATP + 3-Phospho-D-glycerate <=> ADP + 3-Phospho-D-glyceroyl phosphate (R01512, EC 2.7.2.3). Catalysed by phosphoglycerate kinase: pgk (GCM10017557_63020).
Step 8: 3-Phospho-D-glycerate <=> 2-Phospho-D-glycerate. 2-Phospho-D-glycerate <=> 3-Phospho-D-glycerate (R01518, EC 5.4.2.11). Catalysed by 2,3-bisphosphoglycerate-dependent phosphoglycerate mutase: gpmA (GCM10017557_38410).
Step 9: 2-Phospho-D-glycerate <=> Phosphoenolpyruvate. 2-Phospho-D-glycerate <=> Phosphoenolpyruvate + H2O (R00658, EC 4.2.1.11). Catalysed by enolase 1/2/3: eno1 (GCM10017557_32200).
Step 10: Phosphoenolpyruvate => Pyruvate. ATP + Pyruvate <=> ADP + Phosphoenolpyruvate (R00200, EC 2.7.1.40). Catalysed by pyruvate kinase: GCM10017557_24920, GCM10017557_62080.

## Reaction sequence 3
Step 1: Acetyl-CoA + Oxaloacetate <=> Citrate. Citrate + CoA <=> Acetyl-CoA + H2O + Oxaloacetate (R00351, EC 2.3.3.1). Catalysed by citrate synthase: GCM10017557_20750, GCM10017557_20760, GCM10017557_36700, GCM10017557_53750.
Step 2: Citrate => Isocitrate. Citrate <=> cis-Aconitate + H2O (R01325, EC 4.2.1.3). Catalysed by aconitate hydratase A / 2-methylisocitrate dehydratase: GCM10017557_18490. Then: Isocitrate <=> cis-Aconitate + H2O (R01900, EC 4.2.1.3). Catalysed by aconitate hydratase A / 2-methylisocitrate dehydratase: GCM10017557_18490. Alternatively: Citrate <=> Isocitrate (R01324, EC 4.2.1.3). Catalysed by aconitate hydratase A / 2-methylisocitrate dehydratase: GCM10017557_18490.
Step 3: Isocitrate => 2-Oxoglutarate. Isocitrate + NADP+ <=> Oxalosuccinate + NADPH + H+ (R01899, EC 1.1.1.42). Catalysed by isocitrate dehydrogenase: GCM10017557_75430. Then: Oxalosuccinate <=> 2-Oxoglutarate + CO2 (R00268, EC 1.1.1.42). Catalysed by isocitrate dehydrogenase: GCM10017557_75430. Alternatively: Isocitrate + NADP+ <=> 2-Oxoglutarate + CO2 + NADPH + H+ (R00267, EC 1.1.1.42). Catalysed by isocitrate dehydrogenase: GCM10017557_75430.
Step 4: 2-Oxoglutarate + Enzyme N6-(lipoyl)lysine => [Dihydrolipoyllysine-residue succinyltransferase] S-succinyldihydrolipoyllysine. 2-Oxoglutarate + Thiamin diphosphate <=> 3-Carboxy-1-hydroxypropyl-ThPP + CO2 (R00621, EC 1.2.4.2). Catalysed by multifunctional 2-oxoglutarate metabolism enzyme: kgd (GCM10017557_26170). Then: 3-Carboxy-1-hydroxypropyl-ThPP + Enzyme N6-(lipoyl)lysine <=> [Dihydrolipoyllysine-residue succinyltransferase] S-succinyldihydrolipoyllysine + Thiamin diphosphate (R03316, EC 1.2.4.2). Catalysed by multifunctional 2-oxoglutarate metabolism enzyme: kgd. Alternatively: 2-Oxoglutarate + Enzyme N6-(lipoyl)lysine <=> [Dihydrolipoyllysine-residue succinyltransferase] S-succinyldihydrolipoyllysine + CO2 (R01700, EC 1.2.4.2). Catalysed by multifunctional 2-oxoglutarate metabolism enzyme: kgd.
Step 5: [Dihydrolipoyllysine-residue succinyltransferase] S-succinyldihydrolipoyllysine => Succinyl-CoA + Enzyme N6-(dihydrolipoyl)lysine. Succinyl-CoA + Enzyme N6-(dihydrolipoyl)lysine <=> CoA + [Dihydrolipoyllysine-residue succinyltransferase] S-succinyldihydrolipoyllysine (R02570, EC 2.3.1.61). Catalysed by multifunctional 2-oxoglutarate metabolism enzyme: kgd.
Step 6: Enzyme N6-(dihydrolipoyl)lysine => Enzyme N6-(lipoyl)lysine. Enzyme N6-(dihydrolipoyl)lysine + NAD+ <=> Enzyme N6-(lipoyl)lysine + NADH + H+ (R07618, EC 1.8.1.4). Catalysed by dihydrolipoyl dehydrogenase: GCM10017557_60220.
  Alternative to steps 4-5: 2-Oxoglutarate <=> Succinyl-CoA. 2 Reduced ferredoxin + Succinyl-CoA + CO2 + 2 H+ <=> 2 Oxidized ferredoxin + 2-Oxoglutarate + CoA (R01197, EC 1.2.7.11, 1.2.7.3). Catalysed by 2-oxoglutarate/2-oxoacid ferredoxin oxidoreductase subunit alpha: GCM10017557_48700; 2-oxoglutarate/2-oxoacid ferredoxin oxidoreductase subunit beta: GCM10017557_48690.
Step 7: Succinyl-CoA <=> Succinate. ATP + Succinate + CoA <=> ADP + Orthophosphate + Succinyl-CoA (R00405, EC 6.2.1.5). Catalysed by succinyl-CoA synthetase alpha subunit: GCM10017557_13190, GCM10017557_30980; succinyl-CoA synthetase beta subunit: sucC2 (GCM10017557_13200), sucC1 (GCM10017557_30990).
Step 8: Succinate <=> Fumarate. Quinone + Succinate <=> Hydroquinone + Fumarate (R02164, EC 1.3.5.1). Catalysed by succinate dehydrogenase flavoprotein subunit: sdhA (GCM10017557_08800), sdhA (GCM10017557_28030), GCM10017557_30320; succinate dehydrogenase iron-sulfur subunit: GCM10017557_08790, GCM10017557_28040, GCM10017557_30330; succinate dehydrogenase cytochrome b subunit: GCM10017557_08810, GCM10017557_30300; succinate dehydrogenase membrane anchor subunit: GCM10017557_30310.
Step 9: Fumarate <=> (S)-Malate. (S)-Malate <=> Fumarate + H2O (R01082, EC 4.2.1.2). Catalysed by fumarate hydratase, class I: GCM10017557_28530; fumarate hydratase, class II: fumC (GCM10017557_28540).
Step 10: (S)-Malate <=> Oxaloacetate. (S)-Malate + NAD+ <=> Oxaloacetate + NADH + H+ (R00342, EC 1.1.1.37). Catalysed by malate dehydrogenase: mdh (GCM10017557_30840).

## Reaction sequence 4
Step 1: Glycine + Lipoylprotein <=> [Protein]-S8-aminomethyldihydrolipoyllysine + CO2 (R03425, EC 1.4.4.2). Catalysed by glycine cleavage system P protein (glycine dehydrogenase): gcvP (GCM10017557_69540).
Step 2: [Protein]-S8-aminomethyldihydrolipoyllysine + Tetrahydrofolate <=> Dihydrolipoylprotein + 5,10-Methylenetetrahydrofolate + Ammonia (R04125, EC 2.1.2.10). Catalysed by glycine cleavage system T protein (aminomethyltransferase): gcvT (GCM10017557_24120).
Step 3: Dihydrolipoylprotein => Lipoylprotein. Dihydrolipoylprotein + NAD+ <=> Lipoylprotein + NADH + H+ (R03815, EC 1.8.1.4). Catalysed by dihydrolipoyl dehydrogenase: GCM10017557_60220.
Step 4: From the substrate of step 2: Glycine + Tetrahydrofolate => Ammonia + 5,10-Methylenetetrahydrofolate. Glycine + Tetrahydrofolate + NAD+ <=> 5,10-Methylenetetrahydrofolate + Ammonia + CO2 + NADH + H+ (R01221, EC 1.4.1.27). Catalysed by glycine cleavage system P protein (glycine dehydrogenase): gcvP; dihydrolipoyl dehydrogenase: GCM10017557_60220; glycine cleavage system T protein (aminomethyltransferase): gcvT; glycine cleavage system H protein: gcvH (GCM10017557_24130).

## Reaction sequence 5
Step 1: 3-Phospho-D-glycerate => 3-Phosphonooxypyruvate. 3-Phospho-D-glycerate + NAD+ <=> 3-Phosphonooxypyruvate + NADH + H+ (R01513, EC 1.1.1.95). Catalysed by D-3-phosphoglycerate dehydrogenase / 2-oxoglutarate reductase: GCM10017557_23630, GCM10017557_71630.
Step 2: 3-Phosphonooxypyruvate => O-Phospho-L-serine. O-Phospho-L-serine + 2-Oxoglutarate <=> 3-Phosphonooxypyruvate + L-Glutamate (R04173, EC 2.6.1.52). Catalysed by phosphoserine aminotransferase: serC (GCM10017557_36890).
Step 3: O-Phospho-L-serine => L-Serine. O-Phospho-L-serine + H2O <=> L-Serine + Orthophosphate (R00582, EC 3.1.3.3). Catalysed by phosphoserine phosphatase: GCM10017557_41510, GCM10017557_64550.

## Reaction sequence 6
Step 1: Propanoyl-CoA => (S)-Methylmalonyl-CoA. ATP + Propanoyl-CoA + HCO3- <=> ADP + Orthophosphate + (S)-Methylmalonyl-CoA (R01859, EC 6.4.1.3). Catalysed by acetyl-CoA/propionyl-CoA/long-chain acyl-CoA carboxylase, biotin carboxylase, biotin carboxyl carrier protein: GCM10017557_29670; propionyl-CoA/long-chain acyl-CoA carboxylase carboxyl transferase subunit: GCM10017557_29610; acyl-CoA carboxylase epsilon subunit: GCM10017557_29620.
Step 2: (S)-Methylmalonyl-CoA => (R)-Methylmalonyl-CoA. (R)-Methylmalonyl-CoA <=> (S)-Methylmalonyl-CoA (R02765, EC 5.1.99.1). Catalysed by methylmalonyl-CoA/ethylmalonyl-CoA epimerase: GCM10017557_25220.
Step 3: (R)-Methylmalonyl-CoA <=> Succinyl-CoA (R00833, EC 5.4.99.2). Catalysed by methylmalonyl-CoA mutase: GCM10017557_05050, GCM10017557_05060.

## Reaction sequence 7
Step 1: Acetyl-CoA <=> Acetyl phosphate. Acetyl-CoA + Orthophosphate <=> CoA + Acetyl phosphate (R00230, EC 2.3.1.8). Catalysed by phosphate acetyltransferase: pta (GCM10017557_24900).
Step 2: Acetyl phosphate <=> Acetate. ATP + Acetate <=> ADP + Acetyl phosphate (R00315, EC 2.7.2.1). Catalysed by acetate kinase: ackA (GCM10017557_24910), ackA (GCM10017557_28260).

## Reaction sequence 8 (genes listed for only part of it)
Step 1: CO2 + D-Ribulose 1,5-bisphosphate => 3-Phospho-D-glycerate. Reaction R00024. No gene is listed for this step.
Step 2: 3-Phospho-D-glycerate <=> 3-Phospho-D-glyceroyl phosphate. Reaction R01512 (pgk), as in step 7 of reaction sequence 2.
Step 3: 3-Phospho-D-glyceroyl phosphate <=> D-Glyceraldehyde 3-phosphate. Reaction R01061 (GCM10017557_02040, gap), as in step 6 of reaction sequence 2.
Step 4: D-Glyceraldehyde 3-phosphate <=> Glycerone phosphate. Reaction R01015 (GCM10017557_02960, tpiA), as in step 5 of reaction sequence 2.
Step 5: D-Glyceraldehyde 3-phosphate + Glycerone phosphate <=> D-Fructose 1,6-bisphosphate. Reaction R01068 (GCM10017557_02030, fba), as in step 4 of reaction sequence 2.
Step 6: D-Fructose 1,6-bisphosphate => D-Fructose 6-phosphate. D-Fructose 1,6-bisphosphate + H2O <=> D-Fructose 6-phosphate + Orthophosphate (R00762, EC 3.1.3.11). Catalysed by fructose-1,6-bisphosphatase II: GCM10017557_28500.
Step 7: D-Fructose 6-phosphate + D-Glyceraldehyde 3-phosphate <=> D-Erythrose 4-phosphate + D-Xylulose 5-phosphate. Reaction R01067 (GCM10017557_12670, GCM10017557_13960, GCM10017557_63110), as in step 8 of reaction sequence 1.
Step 8: D-Erythrose 4-phosphate + Glycerone phosphate => Sedoheptulose 1,7-bisphosphate. Sedoheptulose 1,7-bisphosphate <=> Glycerone phosphate + D-Erythrose 4-phosphate (R01829, EC 4.1.2.13). Catalysed by fructose-bisphosphate aldolase, class II: GCM10017557_02030, fba.
Step 9: From the product of step 7: D-Erythrose 4-phosphate + D-Fructose 6-phosphate <=> Sedoheptulose 7-phosphate + D-Glyceraldehyde 3-phosphate. Reaction R08575 (tal1, tal2), as in step 7 of reaction sequence 1.
Step 10: From the product of step 8: Sedoheptulose 1,7-bisphosphate => Sedoheptulose 7-phosphate. Reaction R01845. No gene is listed for this step.
Step 11: Sedoheptulose 7-phosphate + D-Glyceraldehyde 3-phosphate <=> D-Ribose 5-phosphate + D-Xylulose 5-phosphate. Reaction R01641 (GCM10017557_12670, GCM10017557_13960, GCM10017557_63110), as in step 6 of reaction sequence 1.
Step 12: D-Ribose 5-phosphate <=> D-Ribulose 5-phosphate. Reaction R01056 (GCM10017557_02970, GCM10017557_17880, GCM10017557_55080), as in step 5 of reaction sequence 1.
Step 13: From the product of step 11: D-Xylulose 5-phosphate <=> D-Ribulose 5-phosphate. Reaction R01529 (rpe), as in step 4 of reaction sequence 1.
Step 14: D-Ribulose 5-phosphate => D-Ribulose 1,5-bisphosphate. Reaction R01523. No gene is listed for this step.

## Reaction sequence 9 (genes listed for only part of it)
Step 1: Acetyl-CoA <=> Pyruvate. 2 Reduced ferredoxin + Acetyl-CoA + CO2 + 2 H+ <=> 2 Oxidized ferredoxin + Pyruvate + CoA (R01196, EC 1.2.7.11). Catalysed by 2-oxoglutarate/2-oxoacid ferredoxin oxidoreductase subunit alpha: GCM10017557_48700; 2-oxoglutarate/2-oxoacid ferredoxin oxidoreductase subunit beta: GCM10017557_48690.
Step 2: Pyruvate => Phosphoenolpyruvate. ATP + Pyruvate + Orthophosphate <=> AMP + Phosphoenolpyruvate + Diphosphate (R00206, EC 2.7.9.1). Catalysed by pyruvate, orthophosphate dikinase: GCM10017557_56500.
Step 3: Phosphoenolpyruvate => Oxaloacetate. Orthophosphate + Oxaloacetate <=> H2O + Phosphoenolpyruvate + CO2 (R00345, EC 4.1.1.31). Catalysed by phosphoenolpyruvate carboxylase: ppc (GCM10017557_32500).
Step 4: Oxaloacetate <=> (S)-Malate. Reaction R00342 (mdh), as in step 10 of reaction sequence 3.
Step 5: (S)-Malate <=> Fumarate. Reaction R01082 (GCM10017557_28530, fumC), as in step 9 of reaction sequence 3.
Step 6: Fumarate <=> Succinate. Reaction R02164 (sdhA, GCM10017557_30320, GCM10017557_08790, GCM10017557_28040, GCM10017557_30330, GCM10017557_08810, GCM10017557_30300, GCM10017557_30310), as in step 8 of reaction sequence 3.
Step 7: Succinate <=> Succinyl-CoA. Reaction R00405 (GCM10017557_13190, GCM10017557_30980, sucC2, sucC1), as in step 7 of reaction sequence 3.
Step 8: Succinyl-CoA <=> 2-Oxoglutarate. Reaction R01197 (GCM10017557_48700, GCM10017557_48690), as in the alternative to steps 4-5 of reaction sequence 3.
Step 9: 2-Oxoglutarate <=> Isocitrate. Reaction R00267 (GCM10017557_75430), as in step 3 of reaction sequence 3.
Step 10: Isocitrate => cis-Aconitate. Reaction R01900 (GCM10017557_18490), as in step 2 of reaction sequence 3.
Step 11: cis-Aconitate => Citrate. Reaction R01325 (GCM10017557_18490), as in step 2 of reaction sequence 3.
Step 12: Citrate => (3S)-Citryl-CoA. Reaction R01322. No gene is listed for this step.
Step 13: (3S)-Citryl-CoA => Oxaloacetate + Acetyl-CoA. Reaction R00354. No gene is listed for this step.

## Reaction sequence 10 (genes listed for only part of it)
Step 1: D-Gluconic acid => 2-Dehydro-3-deoxy-D-gluconate. Reaction R01538. No gene is listed for this step.
Step 2: 2-Dehydro-3-deoxy-D-gluconate => 2-Dehydro-3-deoxy-6-phospho-D-gluconate. ATP + 2-Dehydro-3-deoxy-D-gluconate <=> ADP + 2-Dehydro-3-deoxy-6-phospho-D-gluconate (R01541, EC 2.7.1.45). Catalysed by 2-dehydro-3-deoxygluconokinase: GCM10017557_28980.
Step 3: 2-Dehydro-3-deoxy-6-phospho-D-gluconate <=> D-Glyceraldehyde 3-phosphate + Pyruvate (R05605, EC 4.1.2.14). Catalysed by 2-dehydro-3-deoxyphosphogluconate aldolase / (4S)-4-hydroxy-2-oxoglutarate aldolase: GCM10017557_58680.
Step 4: D-Glyceraldehyde 3-phosphate <=> 3-Phospho-D-glyceroyl phosphate. Reaction R01061 (GCM10017557_02040, gap), as in step 6 of reaction sequence 2.
Step 5: 3-Phospho-D-glyceroyl phosphate <=> 3-Phospho-D-glycerate. Reaction R01512 (pgk), as in step 7 of reaction sequence 2.

## Further reactions
  Acetyl-CoA => Malonyl-CoA. ATP + Acetyl-CoA + HCO3- <=> ADP + Orthophosphate + Malonyl-CoA (R00742, EC 6.4.1.2). Catalysed by acetyl-CoA carboxylase, biotin carboxylase subunit: GCM10017557_73800; acetyl-CoA carboxylase biotin carboxyl carrier protein: GCM10017557_73790; acetyl-CoA/propionyl-CoA/long-chain acyl-CoA carboxylase, biotin carboxylase, biotin carboxyl carrier protein: GCM10017557_29670.
  3-Hydroxypropionyl-CoA => Propenoyl-CoA. 3-Hydroxypropionyl-CoA <=> Propenoyl-CoA + H2O (R03045, EC 4.2.1.17). Catalysed by 3-hydroxyacyl-CoA dehydrogenase / enoyl-CoA hydratase / 3-hydroxybutyryl-CoA epimerase: GCM10017557_11760.
  Crotonoyl-CoA <=> (S)-3-Hydroxybutanoyl-CoA. (S)-3-Hydroxybutanoyl-CoA <=> Crotonoyl-CoA + H2O (R03026, EC 4.2.1.17). Catalysed by 3-hydroxyacyl-CoA dehydrogenase / enoyl-CoA hydratase / 3-hydroxybutyryl-CoA epimerase: GCM10017557_11760.
  (S)-3-Hydroxybutanoyl-CoA <=> Acetoacetyl-CoA. (S)-3-Hydroxybutanoyl-CoA + NAD+ <=> Acetoacetyl-CoA + NADH + H+ (R01975, EC 1.1.1.35). Catalysed by 3-hydroxyacyl-CoA dehydrogenase / enoyl-CoA hydratase / 3-hydroxybutyryl-CoA epimerase: GCM10017557_11760.
  Acetoacetyl-CoA <=> Acetyl-CoA. 2 Acetyl-CoA <=> CoA + Acetoacetyl-CoA (R00238, EC 2.3.1.16, 2.3.1.9). Catalysed by acetyl-CoA C-acetyltransferase: GCM10017557_11770, GCM10017557_25210, GCM10017557_32010, fadA5 (GCM10017557_58220), atoB (GCM10017557_61940), atoB (GCM10017557_76150).
  Acetoacetyl-CoA <=> (R)-3-Hydroxybutanoyl-CoA. (R)-3-Hydroxybutanoyl-CoA + NADP+ <=> Acetoacetyl-CoA + NADPH + H+ (R01977, EC 1.1.1.36). Catalysed by acetoacetyl-CoA reductase: phbB (GCM10017557_73930).
  (2S)-Ethylmalonyl-CoA <=> (2R)-Ethylmalonyl-CoA (R09979, EC 5.1.99.1). Catalysed by methylmalonyl-CoA/ethylmalonyl-CoA epimerase: GCM10017557_25220.
  (2R)-Ethylmalonyl-CoA <=> (2S)-Methylsuccinyl-CoA (R09292, EC 5.4.99.63). Catalysed by ethylmalonyl-CoA mutase: GCM10017557_14290.
  Hydrogen peroxide => Oxygen. 2 Hydrogen peroxide <=> Oxygen + 2 H2O (R00009, EC 1.11.1.6). Catalysed by catalase: GCM10017557_15140, katA (GCM10017557_26910), katA (GCM10017557_76440).
  Glycine => L-Serine. 5,10-Methylenetetrahydrofolate + Glycine + H2O <=> Tetrahydrofolate + L-Serine (R00945, EC 2.1.2.1). Catalysed by glycine hydroxymethyltransferase: GCM10017557_20530, glyA (GCM10017557_24140), glyA (GCM10017557_25540), glyA (GCM10017557_30760).
  (S)-Malate <=> Pyruvate. (S)-Malate + NAD+ <=> Pyruvate + CO2 + NADH + H+ (R00214, EC 1.1.1.38). Catalysed by malate dehydrogenase (oxaloacetate-decarboxylating): GCM10017557_26270, GCM10017557_51260.
  Acetate => Acetyl-CoA. ATP + Acetate + CoA <=> AMP + Diphosphate + Acetyl-CoA (R00235, EC 6.2.1.1). Catalysed by acetyl-CoA synthetase: GCM10017557_15740, acsA (GCM10017557_45490).
  10-Formyltetrahydrofolate => 5,10-Methenyltetrahydrofolate. 5,10-Methenyltetrahydrofolate + H2O <=> 10-Formyltetrahydrofolate + H+ (R01655, EC 3.5.4.9). Catalysed by methylenetetrahydrofolate dehydrogenase (NADP+) / methenyltetrahydrofolate cyclohydrolase: folD (GCM10017557_30870).
  5,10-Methenyltetrahydrofolate => 5,10-Methylenetetrahydrofolate. 5,10-Methylenetetrahydrofolate + NADP+ <=> 5,10-Methenyltetrahydrofolate + NADPH (R01220, EC 1.5.1.5). Catalysed by methylenetetrahydrofolate dehydrogenase (NADP+) / methenyltetrahydrofolate cyclohydrolase: folD.
  5,10-Methylenetetrahydrofolate => 5-Methyltetrahydrofolate. 5-Methyltetrahydrofolate + NAD+ <=> 5,10-Methylenetetrahydrofolate + NADH + H+ (R07168, EC 1.5.1.54). Catalysed by methylenetetrahydrofolate reductase (NADH): GCM10017557_60930.
  Propanoyl-CoA => Propenoyl-CoA. Propanoyl-CoA + Oxygen <=> Propenoyl-CoA + Hydrogen peroxide (R12356, EC 1.3.3.6). Catalysed by acyl-CoA oxidase: GCM10017557_33380.
  3-Oxopropanoate => Acetyl-CoA. 3-Oxopropanoate + CoA + NAD+ <=> Acetyl-CoA + CO2 + NADH + H+ (R00705, EC 1.2.1.18, 1.2.1.27). Catalysed by malonate-semialdehyde dehydrogenase (acetylating) / methylmalonate-semialdehyde dehydrogenase: GCM10017557_70660, GCM10017557_71660.
  3-Oxopropanoate => Acetyl-CoA. 3-Oxopropanoate + CoA + NADP+ <=> Acetyl-CoA + CO2 + NADPH + H+ (R00706, EC 1.2.1.18). Catalysed by malonate-semialdehyde dehydrogenase (acetylating) / methylmalonate-semialdehyde dehydrogenase: GCM10017557_70660, GCM10017557_71660.
  O-Acetyl-L-serine + Hydrogen sulfide => L-Cysteine. O-Acetyl-L-serine + Hydrogen sulfide <=> L-Cysteine + Acetate (R00897, EC 2.5.1.47). Catalysed by cysteine synthase: GCM10017557_75220.
  D-Ribose 5-phosphate <=> 5-Phospho-alpha-D-ribose 1-diphosphate. ATP + D-Ribose 5-phosphate <=> AMP + 5-Phospho-alpha-D-ribose 1-diphosphate (R01049, EC 2.7.6.1). Catalysed by ribose-phosphate pyrophosphokinase: prs (GCM10017557_32460).
  2-Oxoglutarate <=> L-Glutamate. L-Glutamate + NADP+ + H2O <=> 2-Oxoglutarate + Ammonia + NADPH + H+ (R00248, EC 1.4.1.3). Catalysed by glutamate dehydrogenase (NAD(P)+): GCM10017557_11270.
  (Z)-But-2-ene-1,2,3-tricarboxylate <=> (2S,3R)-3-Hydroxybutane-1,2,3-tricarboxylate. (2S,3R)-3-Hydroxybutane-1,2,3-tricarboxylate <=> (Z)-But-2-ene-1,2,3-tricarboxylate + H2O (R04425, EC 4.2.1.99). Catalysed by aconitate hydratase A / 2-methylisocitrate dehydratase: GCM10017557_18490.
  (S)-Malate <=> Acetyl-CoA + Glyoxylate. (S)-Malate + CoA <=> Acetyl-CoA + H2O + Glyoxylate (R00472, EC 2.3.3.9). Catalysed by malate synthase: aceB (GCM10017557_14950).
  Pyruvate => Acetyl-CoA. Pyruvate + CoA + NAD+ <=> Acetyl-CoA + CO2 + NADH + H+ (R00209, EC 1.2.1.104). Catalysed by pyruvate dehydrogenase E1 component: GCM10017557_57710, GCM10017557_60190; dihydrolipoyl dehydrogenase: GCM10017557_60220; pyruvate dehydrogenase E2 component (dihydrolipoyllysine-residue acetyltransferase): GCM10017557_60210.
  Butanoyl-CoA => Crotonoyl-CoA. Butanoyl-CoA + FAD <=> FADH2 + Crotonoyl-CoA (R01175, EC 1.3.3.6). Catalysed by acyl-CoA oxidase: GCM10017557_33380.
  Crotonoyl-CoA => Butanoyl-CoA. Butanoyl-CoA + NADP+ <=> Crotonoyl-CoA + NADPH + H+ (R09738, EC 1.3.1.86). Catalysed by crotonyl-CoA reductase: qor (GCM10017557_10790), GCM10017557_14280.
  (S)-3-Hydroxybutanoyl-CoA <=> Acetoacetyl-CoA. (S)-3-Hydroxybutanoyl-CoA + NADP+ <=> Acetoacetyl-CoA + NADPH + H+ (R01976, EC 1.1.1.157). Catalysed by 3-hydroxybutyryl-CoA dehydrogenase: GCM10017557_14260, GCM10017557_25350, GCM10017557_42520, GCM10017557_67310.
  2-Oxoglutarate => Succinyl-CoA. 2-Oxoglutarate + CoA + NAD+ <=> Succinyl-CoA + CO2 + NADH + H+ (R08549, EC 1.2.1.105). Catalysed by dihydrolipoyl dehydrogenase: GCM10017557_60220; multifunctional 2-oxoglutarate metabolism enzyme: kgd.
  alpha-D-Glucose 6-phosphate <=> beta-D-Fructose 6-phosphate (R02740, EC 5.3.1.9). Catalysed by glucose-6-phosphate isomerase: pgi1, pgi2.
  L-Serine => Ammonia + Pyruvate. L-Serine <=> Pyruvate + Ammonia (R00220, EC 4.3.1.17, 4.3.1.19). Catalysed by L-serine dehydratase: sdaA (GCM10017557_24150); threonine dehydratase: GCM10017557_29260.
  Formate => CO2. Formate + NAD+ <=> H+ + CO2 + NADH (R00519, EC 1.17.1.9). Catalysed by formate dehydrogenase major subunit: GCM10017557_74690; formate dehydrogenase iron-sulfur subunit: GCM10017557_74700; formate dehydrogenase subunit gamma: fdoI (GCM10017557_65940).
  D-Gluconic acid => 6-Phospho-D-gluconate. ATP + D-Gluconic acid <=> ADP + 6-Phospho-D-gluconate (R01737, EC 2.7.1.12). Catalysed by gluconokinase: GCM10017557_65990.
  Formaldehyde => Formate. Formaldehyde + NAD+ + H2O <=> Formate + NADH + H+ (R00604, EC 1.2.1.46). Catalysed by glutathione-independent formaldehyde dehydrogenase: yycR (GCM10017557_62740).
  Formaldehyde => Formate. S-(Hydroxymethyl)glutathione + NAD+ <=> S-Formylglutathione + NADH + H+ (R06983, EC 1.1.1.284). Catalysed by S-(hydroxymethyl)glutathione dehydrogenase / alcohol dehydrogenase: GCM10017557_04050, GCM10017557_58620, GCM10017557_65650.
  D-Glucono-1,5-lactone => D-Gluconic acid. D-Glucono-1,5-lactone + H2O <=> D-Gluconic acid (R01519, EC 3.1.1.17). Catalysed by gluconolactonase: GCM10017557_05460.

## Other genes on the map
  GCM10017557_28330: hypothetical protein [K22969; EC 1.1.1.47]

This pathway is Carbon metabolism - Streptomyces aurantiacus.
KEGG pathway sgm01200
Class: Pathway map

Carbon metabolism is the most basic aspect of life. This map presents an overall view of central carbon metabolism, where the number of carbons is shown for each compound denoted by a circle, excluding a cofactor (CoA, CoM, THF, or THMPT) that is replaced by an asterisk. The map contains carbon utilization pathways of glycolysis (map00010), pentose phosphate pathway (map00030), and citrate cycle (map00020), and six known carbon fixation pathways (map00710 and map00720) as well as some pathways of methane metabolism (map00680). The six carbon fixation pathways are: (1) reductive pentose phosphate cycle (Calvin cycle) in plants and cyanobacteria that perform oxygenic photosynthesis, (2) reductive citrate cycle in photosynthetic green sulfur bacteria and some chemolithoautotrophs, (3) 3-hydroxypropionate bi-cycle in photosynthetic green nonsulfur bacteria, two variants of 4-hydroxybutyrate pathways in Crenarchaeota called (4) hydroxypropionate-hydroxybutyrate cycle and (5) dicarboxylate-hydroxybutyrate cycle, and (6) reductive acetyl-CoA pathway in methanogenic bacteria.

## Modules complete in this genome
  Serine biosynthesis, glycerate-3P => serine (M00020)
  Citrate cycle, first carbon oxidation, oxaloacetate => 2-oxoglutarate (M00010)
  Citrate cycle, second carbon oxidation, 2-oxoglutarate => oxaloacetate (M00011)
  Glycolysis, core module involving three-carbon compounds (M00002)
  Pentose phosphate pathway (Pentose phosphate cycle) (M00004)
  PRPP biosynthesis, ribose-5P => PRPP (M00005)
  Pentose phosphate pathway, oxidative phase, glucose-6P => ribulose-5P (M00006)
  Glycolysis (Embden-Meyerhof pathway), glucose => pyruvate (M00001)
  Pentose phosphate pathway, non-oxidative phase, fructose-6P => ribose-5P (M00007)
  Citrate cycle (TCA cycle, Krebs cycle) (M00009)
  Propanoyl-CoA metabolism, propanoyl-CoA => succinyl-CoA (M00741)
  Glycine cleavage system (M00621)
  Phosphate acetyltransferase-acetate kinase pathway, acetyl-CoA => acetate (M00579)
  CAM (Crassulacean acid metabolism), dark (M00168)
  Pyruvate oxidation, pyruvate => acetyl-CoA (M00307)
